One subsystem of AGORA2 Escherichia coli PA41, a genome-scale metabolic model of Escherichia coli PA41, version 2.01: 13 reactions and 13 genes.

1. N-Acetylneuraminate lyase, EC 4.1.3.3
   N-acetylneuraminate → N-acetyl-D-mannosamine + Pyruvate  (cytosol)
   Genes: BF00_RS06480
   Rhea 23299; KEGG R01811; MetaNetX MNXR95296

2. N-Acetyl-D-Mannosamine Kinase, EC 2.7.1.60
   N-acetyl-D-mannosamine + ATP → N-acetyl-D-mannosamine 6-phosphate(2-) + ADP + H+  (cytosol)
   Genes: BF00_RS06495
   Rhea 25256; KEGG R02705; MetaNetX MNXR95805

3. N-acetylmannosamine 6-phosphate epimerase, EC 5.1.3.9
   N-acetyl-D-mannosamine 6-phosphate(2-) ⇌ N-acetyl-D-glucosamine 6-phosphate(2-)  (cytosol)
   Genes: BF00_RS06490
   MetaNetX MNXR81674

4. N-Acetylglucosamine-6-Phosphate Deacetylase, EC 3.5.1.25
   N-acetyl-D-glucosamine 6-phosphate(2-) + H2O → Acetate + D-Glucosamine 6-phosphate  (cytosol)
   Genes: BF00_RS21725
   Rhea 22939; KEGG R02059; MetaNetX MNXR95528

5. Glucosamine-6-Phosphate Deaminase, EC 3.5.99.6
   D-Glucosamine 6-phosphate + H2O → D-Fructose 6-phosphate + Ammonium  (cytosol)
   Genes: BF00_RS21720
   Rhea 12175; KEGG R00765; MetaNetX MNXR99905

6. Glutamine-Fructose-6-Phosphate Transaminase, EC 2.6.1.16
   D-Fructose 6-phosphate + L-glutamine → D-Glucosamine 6-phosphate + L-glutamate  (cytosol)
   Genes: 1005509.3.4605.peg
   MetaNetX MNXR100107

7. UDP-N-acetyl-D-glucosamine 2-epimerase (Hydrolysis), EC 3.2.1.183, 5.1.3.14, 5.1.3.7
   H2O + UDP-N-acetyl-alpha-D-glucosamine(2-) ⇌ N-acetyl-D-mannosamine + H+ + UDP  (cytosol)
   Genes: BF00_RS03560
   KEGG R00414; MetaNetX MNXR105025

8. UDP-N-Acetylglucosamine Diphosphorylase, EC 2.7.7.23
   N-Acetyl-D-glucosamine 1-phosphate + H+ + UTP → Diphosphate + UDP-N-acetyl-alpha-D-glucosamine(2-)  (cytosol)
   Genes: 1005509.3.4606_5_4.peg
   MetaNetX MNXR105033

9. UDP-N-acetylglucosamine 2-epimerase, EC 5.1.3.14
   UDP-N-acetyl-alpha-D-glucosamine(2-) ⇌ UDP-N-acetyl-D-mannosamine  (cytosol)
   Genes: BF00_RS03560
   MetaNetX MNXR55976

10. UDP-N-acetyl-D-mannosamine oxidoreductase, EC 1.1.1.336
   H2O + 2 NAD+ + UDP-N-acetyl-D-mannosamine → 3 H+ + 2 NADH + UDP-N-acetyl-D-mannosaminouronate  (cytosol)
   Genes: BF00_RS03555
   MetaNetX MNXR55975

11. UDP-N-Acetylglucosamine 4-Epimerase, EC 5.1.3.7
   UDP-N-acetyl-alpha-D-glucosamine(2-) ⇌ UDP-N-acetyl-D-galactosamine(2-)  (cytosol)
   Genes: BF00_RS21315 or (BF00_RS12565 or BF00_RS21315)
   MetaNetX MNXR55978

12. UDP-N-acetylglucosamine acyltransferase, EC 2.3.1.129
   (R)-3-Hydroxytetradecanoyl-[acyl-carrier protein] + UDP-N-acetyl-alpha-D-glucosamine(2-) ⇌ acyl carrier protein + UDP-3-O-(3-hydroxytetradecanoyl)-N-acetylglucosamine  (cytosol)
   Genes: BF00_RS24375
   MetaNetX MNXR38095

13. UDP-N-acetylglucosamine 1-carboxyvinyltransferase (EC 2.5.1.7)
   Phosphoenolpyruvate + UDP-N-acetyl-alpha-D-glucosamine(2-) ⇌ phosphate + UDP-N-acetyl-3-O-(1-carboxyvinyl)-D-glucosamine  (cytosol)
   Genes: BF00_RS06625
   MetaNetX MNXR55980

Subsystem: Aminosugar metabolism